Cardiolipin Biosynthesis CL(18:2(9Z,12Z)/18:4(6Z,9Z,12Z,15Z)/14:0/20:4(5Z,8Z,11Z,14Z)) (SMP0657680)

Organism: Rattus norvegicus
Category: Metabolite Pathway / Metabolic
Propagated by homology from S

Summary:
Cardiolipin (CL) is an important component of the inner mitochondrial membrane where it constitutes about 20% of the total lipid composition. It is essential for the optimal function of numerous enzymes that are involved in mitochondrial energy metabolism (Wikipedia). Cardiolipin biosynthesis occurs mainly in the mitochondria, but there also exists an alternative synthesis route for CDP-diacylglycerol that takes place in the endoplasmic reticulum. This second route may supplement this pathway. All membrane-localized enzymes are coloured dark green in the image. First, dihydroxyacetone phosphate (or glycerone phosphate) from glycolysis is used by the cytosolic enzyme glycerol-3-phosphate dehydrogenase [NAD(+)] to synthesize sn-glycerol 3-phosphate. Second, the mitochondrial outer membrane enzyme glycerol-3-phosphate acyltransferase esterifies an acyl-group to the sn-1 position of sn-glycerol 3-phosphate to form 1-acyl-sn-glycerol 3-phosphate (lysophosphatidic acid or LPA). Third, the enzyme 1-acyl-sn-glycerol-3-phosphate acyltransferase converts LPA into phosphatidic acid (PA or 1,2-diacyl-sn-glycerol 3-phosphate) by esterifying an acyl-group to the sn-2 position of the glycerol backbone. PA is then transferred to the inner mitochondrial membrane to continue cardiolipin synthesis. Fourth, magnesium-dependent phosphatidate cytidylyltransferase catalyzes the conversion of PA into CDP-diacylglycerol. Fifth, CDP-diacylglycerol--glycerol-3-phosphate 3-phosphatidyltransferase synthesizes phosphatidylglycerophosphate (PGP). Sixth, phosphatidylglycerophosphatase and protein-tyrosine phosphatase dephosphorylates PGP to form phosphatidylglycerol (PG). Last, cardiolipin synthase catalyzes the synthesis of cardiolipin by transferring a phosphatidyl group from a second CDP-diacylglycerol to PG. It requires a divalent metal cation cofactor.

References:
PMID 15057822, PMID 22673903, PMID 15489334, PMID 15632090